menaquinol-11 biosynthesis in an organism or community that the file does not name
Subsystem of TRUNC_070 (petemeng/metagenomics-best-practices), a genome-scale metabolic model of an organism or community that the file does not name. It holds 3 reactions and 1 gene.

- S-Adenosyl-L-methionine + Demethylphylloquinone → H+ + S-Adenosyl-homocysteine + Vitamin K1 in the cytosol. rxn04674 (EC 2.1.1.163), encoded by TRUNC_070__k141_40894_32.
- S-Adenosyl-L-methionine + 2-Demethylmenaquinol 8 → H+ + S-Adenosyl-homocysteine + Menaquinol 8 in the cytosol. S-adenosylmethione:2-demthylmenaquinole methyltransferase (menaquinone 8) (EC 2.1.1.163), encoded by TRUNC_070__k141_40894_32.
- S-Adenosyl-L-methionine + 2-[(2E,6E,10E,14E,18E)-3,7,11,15,19,23-hexamethyltetracosa-2,6,10,14,18,22-hexaen-1-yl]naphthalene-1,4-diol → H+ + S-Adenosyl-homocysteine + Menaquinol6 in the cytosol. RXN-9220 (EC 2.1.1.163), encoded by TRUNC_070__k141_40894_32.